Phenylalanine metabolism in Shewanella baltica
Subsystem of Shewanella_baltica_S14_bc11__testmultiplegenomes_RAST_fbamodel_SEED_model (TheMEMOLab/SalmonMicrobialGenomeAtlas_SMGA), a genome-scale metabolic model of Shewanella baltica. It holds 6 reactions and 16 genes.
The model file names no subsystems; reactions are grouped by the subsystem or pathway that their identifiers have in BiGG, VMH, KEGG or MetaCyc, so a group may be only a fragment of its pathway.

1. acetaldehyde:NAD+ oxidoreductase (CoA-acetylating) (rxn00171_c0), EC 1.2.1.10
   NAD + CoA + Acetaldehyde <-> NADH + Acetyl-CoA + H+  (cytosol_0)
   Genes: (Shewanella_baltica_S14_bc11__testmultiplegenomes.RAST.CDS.1283 or Shewanella_baltica_S14_bc11__testmultiplegenomes.RAST.CDS.1977 or Shewanella_baltica_S14_bc11__testmultiplegenomes.RAST.CDS.708 or Shewanella_baltica_S14_bc11__testmultiplegenomes.RAST.CDS.2409) or Shewanella_baltica_S14_bc11__testmultiplegenomes.RAST.CDS.1977

2. L Phenylalanine tetrahydrobiopterin oxygen oxidoreductase 4 hydroxylating (rxn01315_c0), EC 1.14.16.1
   O2 + L-Phenylalanine + Tetrahydrobiopterin -> H2O + L-Tyrosine + Dihydrobiopterin  (cytosol_0)
   Genes: Shewanella_baltica_S14_bc11__testmultiplegenomes.RAST.CDS.3035

3. (S)-3-hydroxyacyl-CoA:NAD+ oxidoreductase (rxn04750_c0), EC 1.1.1.157, 1.1.1.35
   NAD + 4 H+ + (3S)-3-Hydroxyadipyl-CoA <-> NADH + 3-Oxoadipyl-CoA  (cytosol_0)
   Genes: Shewanella_baltica_S14_bc11__testmultiplegenomes.RAST.CDS.1596 or Shewanella_baltica_S14_bc11__testmultiplegenomes.RAST.CDS.18

4. 2-oxopent-4-enoate hydratase (rxn01893_c0), EC 4.2.1.80
   H2O + Oxopent-4-enoate -> 4-Hydroxy-2-oxovalerate  (cytosol_0)
   Genes: Shewanella_baltica_S14_bc11__testmultiplegenomes.RAST.CDS.3128 or Shewanella_baltica_S14_bc11__testmultiplegenomes.RAST.CDS.4012

5. L-Phenylalanine:2-oxoglutarate aminotransferase (rxn00493_c0), EC 2.6.1.1, 2.6.1.5, 2.6.1.57
   2-Oxoglutarate + L-Phenylalanine <-> L-Glutamate + Phenylpyruvate  (cytosol_0)
   Genes: Shewanella_baltica_S14_bc11__testmultiplegenomes.RAST.CDS.2163 or Shewanella_baltica_S14_bc11__testmultiplegenomes.RAST.CDS.2472 or (Shewanella_baltica_S14_bc11__testmultiplegenomes.RAST.CDS.3579 or Shewanella_baltica_S14_bc11__testmultiplegenomes.RAST.CDS.2163 or Shewanella_baltica_S14_bc11__testmultiplegenomes.RAST.CDS.314 or Shewanella_baltica_S14_bc11__testmultiplegenomes.RAST.CDS.2319 or Shewanella_baltica_S14_bc11__testmultiplegenomes.RAST.CDS.2420)

6. Phenylpyruvate:oxygen oxidoreductase (hydroxylating,decarboxylating) (rxn00999_c0), EC 1.13.11.27
   O2 + Phenylpyruvate -> CO2 + 2-Hydroxyphenylacetate  (cytosol_0)
   Genes: Shewanella_baltica_S14_bc11__testmultiplegenomes.RAST.CDS.1753